One subsystem of Universal-model-MNXref-all (YunliEricHsieh/IMIC), a genome-scale metabolic model of an organism or community that the file does not name: 9438 reactions (part 11 of 38).
The model file names no subsystems; reactions are grouped by the subsystem or pathway that their identifiers have in BiGG, VMH, KEGG or MetaCyc, so a group may be only a fragment of its pathway.

2267. MNXR192006_e
   (9Z)-octadecenoate [cytosol] ⇌ (9Z)-octadecenoate [extracellular space]

2268. MNXR99452_e
   octadecanoate [cytosol] + Na(+) [cytosol] ⇌ octadecanoate [extracellular space] + Na(+) [extracellular space]

2269. MNXR102142_e
   H(+) [cytosol] + octadecanoate [cytosol] ⇌ H(+) [extracellular space] + octadecanoate [extracellular space]

2270. MNXR158278_e
   H(+) [cytosol] + ADP [cytosol] + phosphate [cytosol] + octadecanoate [extracellular space] ⇌ octadecanoate [cytosol] + ATP [cytosol] + H2O [cytosol]

2271. MNXR99109_e
   octadecanoate [cytosol] ⇌ octadecanoate [extracellular space]

2272. MNXR188563_e
   diphosphate [cytosol] + octadecanoyl-CoA [cytosol] + AMP [cytosol] ⇌ ATP [cytosol] + CoA [cytosol] + octadecanoate [extracellular space]

2273. MNXR191018_e
   H(+) [cytosol] + diphosphate [cytosol] + octadecanoyl-CoA [cytosol] + AMP [cytosol] ⇌ ATP [cytosol] + CoA [cytosol] + H(+) [extracellular space] + octadecanoate [extracellular space]

2274. MNXR99453_e
   Na(+) [cytosol] + eicosanoate [cytosol] ⇌ Na(+) [extracellular space] + eicosanoate [extracellular space]

2275. MNXR99454_e
   (5Z,8Z,11Z,14Z)-eicosatetraenoate [cytosol] + Na(+) [cytosol] ⇌ (5Z,8Z,11Z,14Z)-eicosatetraenoate [extracellular space] + Na(+) [extracellular space]

2276. MNXR154700_e
   diphosphate [cytosol] + (5Z,8Z,11Z,14Z)-eicosatetraenoyl-CoA [cytosol] + AMP [cytosol] ⇌ ATP [cytosol] + CoA [cytosol] + (5Z,8Z,11Z,14Z)-eicosatetraenoate [extracellular space]

2277. MNXR95918_e
   (5Z,8Z,11Z,14Z)-eicosatetraenoate [cytosol] ⇌ (5Z,8Z,11Z,14Z)-eicosatetraenoate [extracellular space]

2278. MNXR99455_e
   (7Z,10Z,13Z,16Z)-docosatetraenoate [cytosol] + Na(+) [cytosol] ⇌ (7Z,10Z,13Z,16Z)-docosatetraenoate [extracellular space] + Na(+) [extracellular space]

2279. MNXR158343_e
   (7Z,10Z,13Z,16Z)-docosatetraenoate [cytosol] + H(+) [extracellular space] + ADP [extracellular space] + phosphate [extracellular space] ⇌ (7Z,10Z,13Z,16Z)-docosatetraenoate [extracellular space] + ATP [extracellular space] + H2O [extracellular space]

2280. MNXR95490_e
   (7Z,10Z,13Z,16Z)-docosatetraenoate [cytosol] ⇌ (7Z,10Z,13Z,16Z)-docosatetraenoate [extracellular space]

2281. MNXR99456_e
   Na(+) [cytosol] + (4Z,7Z,10Z,13Z,16Z,19Z)-docosahexaenoate [cytosol] ⇌ Na(+) [extracellular space] + (4Z,7Z,10Z,13Z,16Z,19Z)-docosahexaenoate [extracellular space]

2282. MNXR99457_e
   Na(+) [cytosol] + tetracosanoate [cytosol] ⇌ Na(+) [extracellular space] + tetracosanoate [extracellular space]

2283. MNXR99458_e
   (15Z)-tetracosenoate [cytosol] + Na(+) [cytosol] ⇌ (15Z)-tetracosenoate [extracellular space] + Na(+) [extracellular space]

2284. MNXR102024_e
   (15Z)-tetracosenoate [cytosol] ⇌ (15Z)-tetracosenoate [extracellular space]

2285. MNXR155160_e
   (15Z)-tetracosenoate [cytosol] + H(+) [extracellular space] + ADP [extracellular space] + phosphate [extracellular space] ⇌ (15Z)-tetracosenoate [extracellular space] + ATP [extracellular space] + H2O [extracellular space]

2286. MNXR159804_e
   H(+) [cytosol] + (15Z)-tetracosenoate [cytosol] + ADP [cytosol] + phosphate [cytosol] ⇌ ATP [cytosol] + H2O [cytosol] + (15Z)-tetracosenoate [extracellular space]

2287. MNXR101065_e
   tetracosanoate [cytosol] ⇌ tetracosanoate [extracellular space]

2288. MNXR105494_e
   H(+) [cytosol] + ADP [cytosol] + phosphate [cytosol] + tetracosanoate [extracellular space] ⇌ ATP [cytosol] + tetracosanoate [cytosol] + H2O [cytosol]

2289. MNXR159185_e
   diphosphate [cytosol] + tetracosanoyl-CoA [cytosol] + AMP [cytosol] ⇌ ATP [cytosol] + CoA [cytosol] + tetracosanoate [extracellular space]

2290. MNXR169749_e
   H(+) [cytosol] + diphosphate [cytosol] + tetracosanoyl-CoA [cytosol] + AMP [cytosol] ⇌ ATP [cytosol] + CoA [cytosol] + H(+) [extracellular space] + tetracosanoate [extracellular space]

2291. MNXR155128_e
   H(+) [cytosol] + ADP [cytosol] + phosphate [cytosol] + (4Z,7Z,10Z,13Z,16Z,19Z)-docosahexaenoate [extracellular space] ⇌ ATP [cytosol] + (4Z,7Z,10Z,13Z,16Z,19Z)-docosahexaenoate [cytosol] + H2O [cytosol]

2292. MNXR96919_e
   (4Z,7Z,10Z,13Z,16Z,19Z)-docosahexaenoate [cytosol] ⇌ (4Z,7Z,10Z,13Z,16Z,19Z)-docosahexaenoate [extracellular space]

2293. MNXR157241_e
   H(+) [cytosol] + ADP [cytosol] + phosphate [cytosol] + eicosanoate [extracellular space] ⇌ eicosanoate [cytosol] + ATP [cytosol] + H2O [cytosol]

2294. MNXR95921_e
   eicosanoate [cytosol] ⇌ eicosanoate [extracellular space]

2295. MNXR95919_e
   diphosphate [cytosol] + eicosanoyl-CoA [cytosol] + AMP [cytosol] ⇌ ATP [cytosol] + CoA [cytosol] + eicosanoate [extracellular space]

2296. MNXR106234_e
   estrone 3-sulfate [cytosol] ⇌ estrone 3-sulfate [extracellular space]

2297. MNXR156188_e
   H(+) [cytosol] + ADP [cytosol] + phosphate [cytosol] + estrone 3-sulfate [extracellular space] ⇌ ATP [cytosol] + estrone 3-sulfate [cytosol] + H2O [cytosol]

2298. MNXR156189_e
   H(+) [cytosol] + ADP [cytosol] + estrone 3-sulfate [cytosol] + phosphate [cytosol] ⇌ ATP [cytosol] + H2O [cytosol] + estrone 3-sulfate [extracellular space]

2299. MNXR97961_e
   hydrogencarbonate [cytosol] + estrone 3-sulfate [extracellular space] ⇌ estrone 3-sulfate [cytosol] + hydrogencarbonate [extracellular space]

2300. MNXR163174_e
   Ursodeoxycholic acid 3-sulfate [cytosol] + hydrogencarbonate [extracellular space] ⇌ hydrogencarbonate [cytosol] + Ursodeoxycholic acid 3-sulfate [extracellular space]

2301. MNXR155965_e
   Ursodeoxycholic acid 3-sulfate [cytosol] ⇌ Ursodeoxycholic acid 3-sulfate [extracellular space]

2302. MNXR163173_e
   Ursodeoxycholic acid 3-sulfate [cytosol] + H(+) [extracellular space] + ADP [extracellular space] + phosphate [extracellular space] ⇌ Ursodeoxycholic acid 3-sulfate [extracellular space] + ATP [extracellular space] + H2O [extracellular space]

2303. MNXR163176_e
   hydrogencarbonate [cytosol] + ursodeoxycholate [extracellular space] ⇌ ursodeoxycholate [cytosol] + hydrogencarbonate [extracellular space]

2304. MNXR163371_e
   sulfate [cytosol] + hydrogencarbonate [extracellular space] ⇌ hydrogencarbonate [cytosol] + sulfate [extracellular space]

2305. MNXR104466_e
   H(+) [cytosol] + sulfate [cytosol] ⇌ H(+) [extracellular space] + sulfate [extracellular space]

2306. MNXR104469_e
   sulfate [cytosol] ⇌ sulfate [extracellular space]

2307. MNXR104655_e
   H(+) [cytosol] + ADP [cytosol] + sulfate [cytosol] + phosphate [cytosol] ⇌ ATP [cytosol] + H2O [cytosol] + sulfate [extracellular space]

2308. MNXR105437_e
   H(+) [cytosol] + ADP [cytosol] + phosphate [cytosol] + sulfate [extracellular space] ⇌ ATP [cytosol] + sulfate [cytosol] + H2O [cytosol]

2309. MNXR151756_e
   sulfate [cytosol] + 2 Cytochrome c2+ [extracellular space] ⇌ sulfite [cytosol] + H2O [cytosol] + 2 Cytochrome c3+ [extracellular space]

2310. MNXR104458_e
   H(+) [cytosol] + ADP [cytosol] + sulfite [cytosol] + phosphate [cytosol] ⇌ ATP [cytosol] + H2O [cytosol] + sulfite [extracellular space]

2311. MNXR104459_e
   H(+) [cytosol] + sulfite [cytosol] ⇌ H(+) [extracellular space] + sulfite [extracellular space]

2312. MNXR104460_e
   sulfite [cytosol] ⇌ sulfite [extracellular space]

2313. MNXR105399_e
   sulfite [cytosol] + malonate [extracellular space] ⇌ malonate [cytosol] + sulfite [extracellular space]

2314. MNXR151755_e
   2 H(+) [cytosol] + 2 Ferrocytochrome C [cytosol] + sulfate [extracellular space] ⇌ 2 Ferricytochrome c [cytosol] + sulfite [extracellular space] + H2O [extracellular space]

2315. MNXR158083_e
   methylmalonate [cytosol] + sulfite [extracellular space] ⇌ sulfite [cytosol] + methylmalonate [extracellular space]

2316. MNXR158084_e
   methylmalonate [cytosol] + sulfate [extracellular space] ⇌ sulfate [cytosol] + methylmalonate [extracellular space]

2317. MNXR158086_e
   methylmalonate [cytosol] + phosphate [extracellular space] ⇌ phosphate [cytosol] + methylmalonate [extracellular space]

2318. MNXR180164_e
   methylmalonate [cytosol] ⇌ methylmalonate [extracellular space]

2319. MNXR154059_e
   sulfate [cytosol] + (5-hydroxyindol-3-yl)acetate [extracellular space] ⇌ (5-hydroxyindol-3-yl)acetate [cytosol] + sulfate [extracellular space]

2320. MNXR157459_e
   sulfate [cytosol] + folate [extracellular space] ⇌ folate [cytosol] + sulfate [extracellular space]

2321. MNXR162440_e
   quinolinate [cytosol] + sulfate [extracellular space] ⇌ sulfate [cytosol] + quinolinate [extracellular space]

2322. MNXR103401_e
   quinolinate [cytosol] ⇌ quinolinate [extracellular space]

2323. MNXR162732_e
   2 H(+) [cytosol] + sulfate [cytosol] ⇌ 2 H(+) [extracellular space] + sulfate [extracellular space]

2324. MNXR180547_e
   Extracellular Sulfate [cytosol] ⇌ sulfate [extracellular space]

2325. MNXR99709_e
   sulfate [cytosol] + fumarate [extracellular space] ⇌ fumarate [cytosol] + sulfate [extracellular space]

2326. MNXR153630_e
   2 H(+) [cytosol] + fumarate [cytosol] ⇌ 2 H(+) [extracellular space] + fumarate [extracellular space]

2327. MNXR153631_e
   fumarate [cytosol] ⇌ fumarate [extracellular space]

2328. MNXR99708_e
   sulfite [cytosol] + fumarate [extracellular space] ⇌ fumarate [cytosol] + sulfite [extracellular space]

2329. MNXR179337_e
   (S)-malate [cytosol] ⇌ fumarate [cytosol] + H2O [extracellular space]

2330. MNXR193096_e
   2 H(+) [cytosol] + menaquinol-9 [cytosol] + fumarate [cytosol] ⇌ menaquinone-9 [cytosol] + succinate [cytosol] + 2 H(+) [extracellular space]

2331. MNXR155941_e
   menaquinone-9 [cytosol] ⇌ menaquinone-9 [extracellular space]

2332. MNXR193437_e
   2 H(+) [cytosol] + nitrite [extracellular space] + menaquinone-9 [extracellular space] + H2O [extracellular space] ⇌ 2 H(+) [extracellular space] + menaquinol-9 [extracellular space] + nitrate [extracellular space]

2333. MNXR123388_e
   2 H(+) [cytosol] + nitrite [extracellular space] + a ubiquinone [extracellular space] + H2O [extracellular space] ⇌ 2 H(+) [extracellular space] + an ubiquinol [extracellular space] + nitrate [extracellular space]

2334. MNXR123242_e
   4 H(+) [cytosol] + 2 a ubiquinone [extracellular space] + 2 H2O [extracellular space] ⇌ 4 H(+) [extracellular space] + 2 an ubiquinol [extracellular space] + O2 [extracellular space]

2335. MNXR123243_e
   5 H(+) [cytosol] + 2 a ubiquinone [extracellular space] + 2 H2O [extracellular space] ⇌ 5 H(+) [extracellular space] + 2 an ubiquinol [extracellular space] + O2 [extracellular space]

2336. MNXR123287_e
   D-glucose [cytosol] + a ubiquinone [extracellular space] ⇌ D-glucono-1,5-lactone [cytosol] + an ubiquinol [extracellular space]

2337. MNXR123286_e
   D-glucose [cytosol] ⇌ D-glucono-1,5-lactone [cytosol] + 2 e(-) [extracellular space]

2338. MNXR137752_e
   D-glucose [cytosol] + NADP(+) [extracellular space] ⇌ D-glucono-1,5-lactone [cytosol] + H(+) [extracellular space] + NADPH [extracellular space]

2339. MNXR147359_e
   H(+) [cytosol] + D-gluconate [cytosol] ⇌ D-glucono-1,5-lactone [cytosol] + H2O [extracellular space]

2340. MNXR119678_e
   H2O2 [cytosol] ⇌ O2 [cytosol] + 2 e(-) [extracellular space]

2341. MNXR119736_e
   a reduced cytochrome c551 [cytosol] ⇌ an oxidized cytochrome c551 [cytosol] + e(-) [extracellular space]

2342. MNXR121065_e
   L-methionine residue [cytosol] + H2O [cytosol] ⇌ L-methionine (S)-S-oxide residue [cytosol] + 2 e(-) [extracellular space]

2343. MNXR121075_e
   L-methionine residue [cytosol] + H2O [cytosol] ⇌ L-methionine (R)-S-oxide residue [cytosol] + 2 e(-) [extracellular space]

2344. MNXR123232_e
   CO2 [cytosol] + 2 e(-) [extracellular space] ⇌ formate [cytosol]

2345. MNXR143770_e
   H(+) [cytosol] + CO2 [cytosol] + a menaquinol [extracellular space] ⇌ formate [cytosol] + H(+) [extracellular space] + a menaquinone [extracellular space]

2346. MNXR153542_e
   CO2 [cytosol] + ubiquinol-6 [extracellular space] ⇌ H(+) [cytosol] + formate [cytosol] + ubiquinone-6 [extracellular space]

2347. MNXR172095_e
   formate [cytosol] + chloride [cytosol] ⇌ formate [extracellular space] + chloride [extracellular space]

2348. MNXR144885_e
   2 H(+) [cytosol] + CO2 [extracellular space] + ubiquinol-8 [extracellular space] ⇌ 2 H(+) [extracellular space] + formate [extracellular space] + ubiquinone-2 [extracellular space]

2349. MNXR172096_e
   formate [cytosol] + chloride [extracellular space] ⇌ chloride [cytosol] + formate [extracellular space]

2350. MNXR96761_e
   2 formate [cytosol] + chloride [extracellular space] ⇌ chloride [cytosol] + 2 formate [extracellular space]

2351. MNXR96762_e
   formate [cytosol] + 2 chloride [extracellular space] ⇌ 2 chloride [cytosol] + formate [extracellular space]

2352. MNXR99476_e
   2 H(+) [cytosol] + CO2 [extracellular space] + ubiquinol-8 [extracellular space] ⇌ 3 H(+) [extracellular space] + ubiquinone-8 [extracellular space] + formate [extracellular space]

2353. MNXR99477_e
   2 H(+) [cytosol] + CO2 [extracellular space] + menaquinol-8 [extracellular space] ⇌ 3 H(+) [extracellular space] + formate [extracellular space] + menaquinone-8 [extracellular space]

2354. MNXR99620_e
   formate [cytosol] ⇌ formate [extracellular space]

2355. MNXR99621_e
   H(+) [cytosol] + formate [cytosol] ⇌ H(+) [extracellular space] + formate [extracellular space]

2356. MNXR99622_e
   H(+) [cytosol] + formate [extracellular space] ⇌ formate [cytosol] + H(+) [extracellular space]

2357. MNXR99478_e
   CO2 [cytosol] + ubiquinol-8 [extracellular space] ⇌ H(+) [cytosol] + formate [cytosol] + H(+) [extracellular space] + ubiquinone-8 [extracellular space]

2358. MNXR99479_e
   H(+) [cytosol] + CO2 [extracellular space] + ubiquinol-8 [extracellular space] ⇌ formate [cytosol] + 2 H(+) [extracellular space] + ubiquinone-8 [extracellular space]

2359. MNXR99480_e
   CO2 [cytosol] + menaquinol-8 [extracellular space] ⇌ H(+) [cytosol] + formate [cytosol] + H(+) [extracellular space] + menaquinone-8 [extracellular space]

2360. MNXR99481_e
   H(+) [cytosol] + CO2 [extracellular space] + menaquinol-8 [extracellular space] ⇌ formate [cytosol] + 2 H(+) [extracellular space] + menaquinone-8 [extracellular space]

2361. MNXR99482_e
   CO2 [cytosol] + menaquinol-8 [extracellular space] ⇌ H(+) [cytosol] + formate [cytosol] + 2 H(+) [extracellular space] + menaquinone-8 [extracellular space]

2362. MNXR99483_e
   CO2 [cytosol] + 2 Ferrocytochrome c6 [extracellular space] ⇌ formate [cytosol] + 2 Ferricytochrome c6 [extracellular space]

2363. MNXR155940_e
   menaquinone-8 [cytosol] ⇌ menaquinone-8 [extracellular space]

2364. MNXR97034_e
   2 H(+) [cytosol] + menaquinone-8 [extracellular space] + 2 Ferrocytochrome [extracellular space] ⇌ 2 H(+) [extracellular space] + 2 ferricytochrome b [extracellular space] + menaquinol-8 [extracellular space]

2365. MNXR97792_e
   Periplasmic protein disulfide isomerase I (reduced) [cytosol] + menaquinone-8 [extracellular space] ⇌ Periplasmic protein disulfide isomerase I (oxidized) [cytosol] + menaquinol-8 [extracellular space]

2366. MNXR97791_e
   Periplasmic protein disulfide isomerase I (reduced) [cytosol] + ubiquinone-8 [extracellular space] ⇌ Periplasmic protein disulfide isomerase I (oxidized) [cytosol] + ubiquinol-8 [extracellular space]

2367. MNXR100930_e
   chloride [cytosol] + K(+) [cytosol] ⇌ chloride [extracellular space] + K(+) [extracellular space]

2368. MNXR115557_e
   H(+) [cytosol] + ADP [cytosol] + phosphate [cytosol] + chloride [extracellular space] ⇌ ATP [cytosol] + chloride [cytosol] + H2O [cytosol]

2369. MNXR138177_e
   2 iodide [cytosol] + chloride [extracellular space] ⇌ chloride [cytosol] + 2 iodide [extracellular space]

2370. MNXR124437_e
   iodide [cytosol] ⇌ iodide [extracellular space]

2371. MNXR155298_e
   2 chloride [cytosol] + H2O [extracellular space] ⇌ H2O [cytosol] + 2 chloride [extracellular space]

2372. MNXR155305_e
   H(+) [cytosol] + chloride [cytosol] ⇌ H(+) [extracellular space] + chloride [extracellular space]

2373. MNXR155306_e
   H(+) [cytosol] + chloride [extracellular space] ⇌ chloride [cytosol] + H(+) [extracellular space]

2374. MNXR158080_e
   malonate [cytosol] + chloride [extracellular space] ⇌ chloride [cytosol] + malonate [extracellular space]

2375. MNXR137088_e
   2 H(+) [cytosol] + malonate [cytosol] ⇌ 2 H(+) [extracellular space] + malonate [extracellular space]

2376. MNXR166831_e
   malonate [cytosol] ⇌ malonate [extracellular space]

2377. MNXR159460_e
   losartan carboxylic acid [cytosol] + chloride [extracellular space] ⇌ chloride [cytosol] + losartan carboxylic acid [extracellular space]

2378. MNXR156886_e
   losartan carboxylic acid [cytosol] ⇌ losartan carboxylic acid [extracellular space]

2379. MNXR159467_e
   chloride [cytosol] + Losartan-N2-glucuronide / Losartan-M7 [extracellular space] ⇌ Losartan-N2-glucuronide / Losartan-M7 [cytosol] + chloride [extracellular space]

2380. MNXR159468_e
   losartan [cytosol] + chloride [extracellular space] ⇌ chloride [cytosol] + losartan [extracellular space]

2381. MNXR156888_e
   losartan [cytosol] ⇌ losartan [extracellular space]

2382. MNXR159469_e
   losartan [cytosol] + H(+) [extracellular space] + ADP [extracellular space] + phosphate [extracellular space] ⇌ losartan [extracellular space] + ATP [extracellular space] + H2O [extracellular space]

2383. MNXR163003_e
   hydroxy torasemide [cytosol] + chloride [extracellular space] ⇌ chloride [cytosol] + hydroxy torasemide [extracellular space]

2384. MNXR157157_e
   hydroxy torasemide [cytosol] ⇌ hydroxy torasemide [extracellular space]

2385. MNXR163005_e
   chloride [cytosol] + 4'-hydroxy torasemide [extracellular space] ⇌ 4'-hydroxy torasemide [cytosol] + chloride [extracellular space]

2386. MNXR163007_e
   chloride [cytosol] + torasemide carboxylic acid [extracellular space] ⇌ torasemide carboxylic acid [cytosol] + chloride [extracellular space]

2387. MNXR163010_e
   chloride [cytosol] + torasemide [extracellular space] ⇌ torasemide [cytosol] + chloride [extracellular space]

2388. MNXR174681_e
   H(+) [cytosol] + ADP [cytosol] + chloride [cytosol] + phosphate [cytosol] ⇌ ATP [cytosol] + H2O [cytosol] + chloride [extracellular space]

2389. MNXR96763_e
   hydrogencarbonate [cytosol] + 2 chloride [extracellular space] ⇌ 2 chloride [cytosol] + hydrogencarbonate [extracellular space]

2390. MNXR171785_e
   2 hydrogencarbonate [cytosol] + Zn(2+) [cytosol] ⇌ 2 hydrogencarbonate [extracellular space] + Zn(2+) [extracellular space]

2391. MNXR171786_e
   2 hydrogencarbonate [cytosol] + Cd(2+) [cytosol] ⇌ 2 hydrogencarbonate [extracellular space] + Cd(2+) [extracellular space]

2392. MNXR171787_e
   Mn(2+) [cytosol] + 2 hydrogencarbonate [cytosol] ⇌ Mn(2+) [extracellular space] + 2 hydrogencarbonate [extracellular space]

2393. MNXR101669_e
   H(+) [cytosol] + Mn(2+) [extracellular space] ⇌ Mn(2+) [cytosol] + H(+) [extracellular space]

2394. MNXR101670_e
   Mn(2+) [cytosol] ⇌ Mn(2+) [extracellular space]

2395. MNXR101680_e
   H(+) [cytosol] + Mn(2+) [cytosol] + ADP [cytosol] + phosphate [cytosol] ⇌ ATP [cytosol] + H2O [cytosol] + Mn(2+) [extracellular space]

2396. MNXR101681_e
   H(+) [cytosol] + Mn(2+) [cytosol] ⇌ H(+) [extracellular space] + Mn(2+) [extracellular space]

2397. MNXR159701_e
   H(+) [cytosol] + ADP [cytosol] + phosphate [cytosol] + Mn(2+) [extracellular space] ⇌ Mn(2+) [cytosol] + ATP [cytosol] + H2O [cytosol]

2398. MNXR142541_e
   MnO2 [cytosol] + menaquinone-2 [extracellular space] ⇌ Mn(2+) [cytosol] + 2 H2O [cytosol] + menaquinone-7 [extracellular space]

2399. MNXR142542_e
   MnO2 [cytosol] + methymenaquinol 7 [extracellular space] ⇌ Mn(2+) [cytosol] + 2 H2O [cytosol] + methylmenaquinone 7 [extracellular space]

2400. MNXR137698_e
   2 thiosulfate [cytosol] + methylmenaquinone 7 [extracellular space] ⇌ tetrathionate [cytosol] + methymenaquinol 7 [extracellular space]

2401. MNXR137701_e
   Uranium dioxide [cytosol] + methylmenaquinone 7 [extracellular space] ⇌ Uranyl [cytosol] + methymenaquinol 7 [extracellular space]

2402. MNXR159737_e
   2 H(+) [cytosol] + Mn(2+) [extracellular space] ⇌ Mn(2+) [cytosol] + 2 H(+) [extracellular space]

2403. MNXR171788_e
   selenite [cytosol] + hydrogencarbonate [cytosol] + Zn(2+) [cytosol] ⇌ selenite [extracellular space] + hydrogencarbonate [extracellular space] + Zn(2+) [extracellular space]

2404. MNXR104325_e
   selenite [cytosol] ⇌ selenite [extracellular space]

2405. MNXR104445_e
   H(+) [cytosol] + selenite [cytosol] ⇌ H(+) [extracellular space] + selenite [extracellular space]

2406. MNXR124028_e
   H(+) [cytosol] + selenite [cytosol] + ADP [cytosol] + phosphate [cytosol] ⇌ ATP [cytosol] + H2O [cytosol] + selenite [extracellular space]

2407. MNXR171806_e
   2 hydrogencarbonate [cytosol] + Fe(2+) [cytosol] ⇌ 2 hydrogencarbonate [extracellular space] + Fe(2+) [extracellular space]

2408. MNXR180544_e
   Extracellular Bicarbonate [cytosol] ⇌ hydrogencarbonate [extracellular space]

2409. MNXR96227_e
   H(+) [cytosol] + ADP [cytosol] + hydrogencarbonate [cytosol] + phosphate [cytosol] ⇌ ATP [cytosol] + H2O [cytosol] + hydrogencarbonate [extracellular space]

2410. MNXR96261_e
   hydrogencarbonate [cytosol] + bilirubin IXalpha [extracellular space] ⇌ bilirubin IXalpha [cytosol] + hydrogencarbonate [extracellular space]

2411. MNXR96694_e
   hydrogencarbonate [cytosol] + cholate [extracellular space] ⇌ cholate [cytosol] + hydrogencarbonate [extracellular space]

2412. MNXR96764_e
   2 hydrogencarbonate [cytosol] + chloride [extracellular space] ⇌ chloride [cytosol] + 2 hydrogencarbonate [extracellular space]

2413. MNXR97396_e
   hydrogencarbonate [cytosol] + 3beta-sulfooxy-androst-5-en-17-one [extracellular space] ⇌ 3beta-sulfooxy-androst-5-en-17-one [cytosol] + hydrogencarbonate [extracellular space]

2414. MNXR97952_e
   17beta-estradiol 3-O-(beta-D-glucuronate) [cytosol] + hydrogencarbonate [extracellular space] ⇌ hydrogencarbonate [cytosol] + 17beta-estradiol 3-O-(beta-D-glucuronate) [extracellular space]

2415. MNXR156185_e
   H(+) [cytosol] + 17beta-estradiol 3-O-(beta-D-glucuronate) [cytosol] + ADP [cytosol] + phosphate [cytosol] ⇌ ATP [cytosol] + H2O [cytosol] + 17beta-estradiol 3-O-(beta-D-glucuronate) [extracellular space]

2416. MNXR97953_e
   17beta-estradiol 3-O-(beta-D-glucuronate) [cytosol] + H(+) [extracellular space] + ADP [extracellular space] + phosphate [extracellular space] ⇌ 17beta-estradiol 3-O-(beta-D-glucuronate) [extracellular space] + ATP [extracellular space] + H2O [extracellular space]

2417. MNXR97954_e
   17beta-estradiol 3-O-(beta-D-glucuronate) [cytosol] ⇌ 17beta-estradiol 3-O-(beta-D-glucuronate) [extracellular space]

2418. MNXR155793_e
   H(+) [cytosol] + ADP [cytosol] + phosphate [cytosol] + 3beta-sulfooxy-androst-5-en-17-one [extracellular space] ⇌ ATP [cytosol] + 3beta-sulfooxy-androst-5-en-17-one [cytosol] + H2O [cytosol]

2419. MNXR172737_e
   3beta-sulfooxy-androst-5-en-17-one [cytosol] ⇌ 3beta-sulfooxy-androst-5-en-17-one [extracellular space]

2420. MNXR96768_e
   H(+) [cytosol] + 2 chloride [cytosol] + H2O [extracellular space] ⇌ H2O [cytosol] + H(+) [extracellular space] + 2 chloride [extracellular space]

2421. MNXR96796_e
   H(+) [cytosol] + 2 chloride [extracellular space] ⇌ 2 chloride [cytosol] + H(+) [extracellular space]

2422. MNXR96797_e
   chloride [cytosol] ⇌ chloride [extracellular space]

2423. MNXR105409_e
   cholate [cytosol] ⇌ cholate [extracellular space]

2424. MNXR155232_e
   H(+) [cytosol] + cholate [extracellular space] ⇌ cholate [cytosol] + H(+) [extracellular space]

2425. MNXR96696_e
   H(+) [cytosol] + ADP [cytosol] + phosphate [cytosol] + cholate [extracellular space] ⇌ ATP [cytosol] + cholate [cytosol] + H2O [cytosol]

2426. MNXR96262_e
   bilirubin IXalpha [cytosol] ⇌ bilirubin IXalpha [extracellular space]

2427. MNXR162684_e
   Iron bound extracellular staphyloferrin B [cytosol] + ATP [extracellular space] + H2O [extracellular space] ⇌ Staphyloferrin B [extracellular space] + ADP [extracellular space] + Fe(2+) [extracellular space] + phosphate [extracellular space]

2428. MNXR157121_e
   Staphyloferrin B [cytosol] ⇌ Staphyloferrin B [extracellular space]

2429. MNXR162685_e
   Iron bound extracellular staphyloferrin A [cytosol] + ATP [extracellular space] + H2O [extracellular space] ⇌ staphyloferrin A [extracellular space] + ADP [extracellular space] + Fe(2+) [extracellular space] + phosphate [extracellular space]

2430. MNXR157120_e
   staphyloferrin A [cytosol] ⇌ staphyloferrin A [extracellular space]

2431. MNXR162683_e
   staphyloferrin A [cytosol] + H(+) [extracellular space] + ADP [extracellular space] + phosphate [extracellular space] ⇌ staphyloferrin A [extracellular space] + ATP [extracellular space] + H2O [extracellular space]

2432. MNXR163278_e
   Xenosiderophore [cytosol] + ATP [extracellular space] + H2O [extracellular space] ⇌ Xenosiderophore [extracellular space] + ADP [extracellular space] + Fe(2+) [extracellular space] + phosphate [extracellular space]

2433. MNXR157234_e
   Xenosiderophore [cytosol] ⇌ Xenosiderophore [extracellular space]

2434. MNXR191079_e
   H(+) [cytosol] + GDP [cytosol] + Fe(2+) [cytosol] + phosphate [cytosol] ⇌ GTP [cytosol] + H2O [cytosol] + Fe(2+) [extracellular space]

2435. MNXR99501_e
   H(+) [cytosol] + Fe(2+) [cytosol] ⇌ H(+) [extracellular space] + Fe(2+) [extracellular space]

2436. MNXR99504_e
   H(+) [cytosol] + ADP [cytosol] + Fe(2+) [cytosol] + phosphate [cytosol] ⇌ ATP [cytosol] + H2O [cytosol] + Fe(2+) [extracellular space]

2437. MNXR99505_e
   Fe(2+) [cytosol] ⇌ Fe(2+) [extracellular space]

2438. MNXR99506_e
   H(+) [cytosol] + Fe(2+) [extracellular space] ⇌ Fe(2+) [cytosol] + H(+) [extracellular space]

2439. MNXR99507_e
   H(+) [cytosol] + K(+) [cytosol] + Fe(2+) [extracellular space] ⇌ Fe(2+) [cytosol] + H(+) [extracellular space] + K(+) [extracellular space]

2440. MNXR100657_e
   H(+) [cytosol] + ADP [cytosol] + phosphate [cytosol] + K(+) [cytosol] ⇌ ATP [cytosol] + H2O [cytosol] + K(+) [extracellular space]

2441. MNXR100939_e
   H(+) [cytosol] + K(+) [extracellular space] ⇌ K(+) [cytosol] + H(+) [extracellular space]

2442. MNXR100950_e
   K(+) [cytosol] ⇌ K(+) [extracellular space]

2443. MNXR100951_e
   H(+) [cytosol] + K(+) [cytosol] ⇌ H(+) [extracellular space] + K(+) [extracellular space]

2444. MNXR101957_e
   H(+) [cytosol] + K(+) [cytosol] + Ni(2+) [extracellular space] ⇌ Ni(2+) [cytosol] + H(+) [extracellular space] + K(+) [extracellular space]

2445. MNXR101955_e
   H(+) [cytosol] + ADP [cytosol] + phosphate [cytosol] + Ni(2+) [extracellular space] ⇌ ATP [cytosol] + Ni(2+) [cytosol] + H2O [cytosol]

2446. MNXR101956_e
   H(+) [cytosol] + Ni(2+) [extracellular space] ⇌ Ni(2+) [cytosol] + H(+) [extracellular space]

2447. MNXR101958_e
   Ni(2+) [cytosol] ⇌ Ni(2+) [extracellular space]

2448. MNXR101959_e
   H(+) [cytosol] + ADP [cytosol] + Ni(2+) [cytosol] + phosphate [cytosol] ⇌ ATP [cytosol] + H2O [cytosol] + Ni(2+) [extracellular space]

2449. MNXR105279_e
   H(+) [cytosol] + K(+) [cytosol] + Zn(2+) [extracellular space] ⇌ Zn(2+) [cytosol] + H(+) [extracellular space] + K(+) [extracellular space]

2450. MNXR105277_e
   H(+) [cytosol] + ADP [cytosol] + phosphate [cytosol] + Zn(2+) [extracellular space] ⇌ ATP [cytosol] + Zn(2+) [cytosol] + H2O [cytosol]

2451. MNXR105278_e
   H(+) [cytosol] + Zn(2+) [extracellular space] ⇌ Zn(2+) [cytosol] + H(+) [extracellular space]

2452. MNXR105280_e
   Zn(2+) [cytosol] ⇌ Zn(2+) [extracellular space]

2453. MNXR105281_e
   H(+) [cytosol] + ADP [cytosol] + Zn(2+) [cytosol] + phosphate [cytosol] ⇌ ATP [cytosol] + H2O [cytosol] + Zn(2+) [extracellular space]

2454. MNXR105981_e
   H(+) [cytosol] + Zn(2+) [cytosol] ⇌ H(+) [extracellular space] + Zn(2+) [extracellular space]

2455. MNXR126104_e
   H(+) [cytosol] + ADP [extracellular space] + phosphate [extracellular space] + K(+) [extracellular space] ⇌ K(+) [cytosol] + H(+) [extracellular space] + ATP [extracellular space] + H2O [extracellular space]

2456. MNXR155401_e
   H(+) [cytosol] + K(+) [cytosol] + Cu(2+) [extracellular space] ⇌ Cu(2+) [cytosol] + H(+) [extracellular space] + K(+) [extracellular space]

2457. MNXR135764_e
   H(+) [cytosol] + Cu(2+) [extracellular space] ⇌ Cu(2+) [cytosol] + H(+) [extracellular space]

2458. MNXR166560_e
   H(+) [cytosol] + Cu(2+) [cytosol] ⇌ H(+) [extracellular space] + Cu(2+) [extracellular space]

2459. MNXR114967_e
   arsenate [cytosol] + 4 H(+) [extracellular space] + 2 Cu(+) [extracellular space] ⇌ arsenous acid [cytosol] + H2O [cytosol] + 2 Cu(2+) [extracellular space]

2460. MNXR96950_e
   H(+) [cytosol] + ADP [cytosol] + phosphate [cytosol] + Cu(2+) [extracellular space] ⇌ ATP [cytosol] + Cu(2+) [cytosol] + H2O [cytosol]

2461. MNXR96951_e
   Cu(2+) [cytosol] ⇌ Cu(2+) [extracellular space]

2462. MNXR96952_e
   H(+) [cytosol] + ADP [cytosol] + Cu(2+) [cytosol] + phosphate [cytosol] ⇌ ATP [cytosol] + H2O [cytosol] + Cu(2+) [extracellular space]

2463. MNXR151266_e
   arsenate [cytosol] + 2 e(-) [extracellular space] ⇌ arsenous acid [cytosol] + H2O [cytosol]

2464. MNXR154782_e
   H(+) [cytosol] + arsenous acid [extracellular space] ⇌ arsenous acid [cytosol] + H(+) [extracellular space]

2465. MNXR192406_e
   H(+) [cytosol] + ADP [cytosol] + phosphate [cytosol] + arsenous acid [extracellular space] ⇌ ATP [cytosol] + arsenous acid [cytosol] + H2O [cytosol]

2466. MNXR192408_e
   arsenous acid [cytosol] ⇌ arsenous acid [extracellular space]

2467. MNXR193855_e
   an [ArsD arsenite metallochaperone] [cytosol] + ADP [cytosol] + phosphate [cytosol] + arsenous acid [extracellular space] ⇌ an arsenite-[ArsD arsenite metallochaperone] complex [cytosol] + ATP [cytosol] + 4 H2O [cytosol]

2468. MNXR184028_e
   2 H(+) [cytosol] + K(+) [extracellular space] ⇌ K(+) [cytosol] + 2 H(+) [extracellular space]

2469. MNXR96498_e
   H(+) [cytosol] + K(+) [cytosol] + Cd(2+) [extracellular space] ⇌ Cd(2+) [cytosol] + H(+) [extracellular space] + K(+) [extracellular space]

2470. MNXR96495_e
   H(+) [cytosol] + ADP [cytosol] + phosphate [cytosol] + Cd(2+) [extracellular space] ⇌ ATP [cytosol] + Cd(2+) [cytosol] + H2O [cytosol]

2471. MNXR96496_e
   H(+) [cytosol] + ADP [cytosol] + Cd(2+) [cytosol] + phosphate [cytosol] ⇌ ATP [cytosol] + H2O [cytosol] + Cd(2+) [extracellular space]

2472. MNXR96497_e
   H(+) [cytosol] + Cd(2+) [extracellular space] ⇌ Cd(2+) [cytosol] + H(+) [extracellular space]

2473. MNXR96499_e
   Cd(2+) [cytosol] ⇌ Cd(2+) [extracellular space]

2474. MNXR96822_e
   H(+) [cytosol] + K(+) [cytosol] + Co(2+) [extracellular space] ⇌ Co(2+) [cytosol] + H(+) [extracellular space] + K(+) [extracellular space]

2475. MNXR96819_e
   H(+) [cytosol] + ADP [cytosol] + phosphate [cytosol] + Co(2+) [extracellular space] ⇌ ATP [cytosol] + Co(2+) [cytosol] + H2O [cytosol]

2476. MNXR96820_e
   H(+) [cytosol] + Co(2+) [extracellular space] ⇌ Co(2+) [cytosol] + H(+) [extracellular space]

2477. MNXR96821_e
   Co(2+) [cytosol] ⇌ Co(2+) [extracellular space]

2478. MNXR96862_e
   H(+) [cytosol] + ADP [cytosol] + phosphate [cytosol] + Co(2+) [cytosol] ⇌ ATP [cytosol] + H2O [cytosol] + Co(2+) [extracellular space]

2479. MNXR157156_e
   torasemide [cytosol] ⇌ torasemide [extracellular space]

2480. MNXR157159_e
   torasemide carboxylic acid [cytosol] ⇌ torasemide carboxylic acid [extracellular space]

2481. MNXR157158_e
   4'-hydroxy torasemide [cytosol] ⇌ 4'-hydroxy torasemide [extracellular space]

2482. MNXR156893_e
   Losartan-N2-glucuronide / Losartan-M7 [cytosol] ⇌ Losartan-N2-glucuronide / Losartan-M7 [extracellular space]

2483. MNXR143768_e
   dimethyl sulfide [cytosol] + H2O [cytosol] + a menaquinone [extracellular space] ⇌ dimethyl sulfoxide [cytosol] + a menaquinol [extracellular space]

2484. MNXR143917_e
   2 an oxidized c-type cytochrome [cytosol] + a menaquinol [extracellular space] ⇌ 2 a reduced c-type cytochrome [cytosol] + a menaquinone [extracellular space]

2485. MNXR139901_e
   2 an oxidized c-type cytochrome [cytosol] + an ubiquinol [extracellular space] ⇌ 2 a reduced c-type cytochrome [cytosol] + a ubiquinone [extracellular space]

2486. MNXR151357_e
   2 H(+) [cytosol] + a ubiquinone [extracellular space] + 2 e(-) [extracellular space] ⇌ 2 H(+) [extracellular space] + an ubiquinol [extracellular space]

2487. MNXR163997_e
   2 an oxidized [NapC protein] [cytosol] + an ubiquinol [extracellular space] ⇌ 2 a reduced [NapC protein] [cytosol] + a ubiquinone [extracellular space]

2488. MNXR163996_e
   an oxidized [NapC protein] [cytosol] + e(-) [extracellular space] ⇌ a reduced [NapC protein] [cytosol]

2489. MNXR164617_e
   2 superoxide [cytosol] + a ubiquinone [extracellular space] ⇌ 2 O2 [cytosol] + an ubiquinol [extracellular space]

2490. MNXR187986_e
   2 an oxidized c-type cytochrome [cytosol] + an ubiquinol [extracellular space] ⇌ 2 Cytochromes-C-Reduced [cytosol] + a ubiquinone [extracellular space]

2491. MNXR179318_e
   4 H(+) [cytosol] + 2 an oxidized c-type cytochrome [cytosol] + ubiquinol-6 [cytosol] ⇌ 2 Cytochromes-C-Reduced [cytosol] + ubiquinone-2 [cytosol] + 4 H(+) [extracellular space]

2492. MNXR185622_e
   4 H(+) [cytosol] + 4 an oxidized c-type cytochrome [cytosol] + 2 H2O [extracellular space] ⇌ 4 Cytochromes-C-Reduced [cytosol] + 4 H(+) [extracellular space] + O2 [extracellular space]

2493. MNXR193144_e
   2 an oxidized cytochrome cm552 [cytosol] + an ubiquinol [extracellular space] ⇌ 2 a reduced cytochrome cm552 [cytosol] + a ubiquinone [extracellular space]

2494. MNXR193143_e
   an oxidized cytochrome cm552 [cytosol] + e(-) [extracellular space] ⇌ a reduced cytochrome cm552 [cytosol]

2495. MNXR193439_e
   8 H(+) [cytosol] + 2 a ubiquinone [extracellular space] + 2 H2O [extracellular space] ⇌ 8 H(+) [extracellular space] + 2 an ubiquinol [extracellular space] + O2 [extracellular space]

2496. MNXR140037_e
   4 H(+) [cytosol] + 4 an oxidized c-type cytochrome [cytosol] + 2 H2O [extracellular space] ⇌ 4 a reduced c-type cytochrome [cytosol] + 4 H(+) [extracellular space] + O2 [extracellular space]

2497. MNXR151986_e
   an oxidized c-type cytochrome [cytosol] + e(-) [extracellular space] ⇌ a reduced c-type cytochrome [cytosol]

2498. MNXR144135_e
   2 H(+) [cytosol] + nitrite [extracellular space] + a menaquinone [extracellular space] + H2O [extracellular space] ⇌ 2 H(+) [extracellular space] + nitrate [extracellular space] + a menaquinol [extracellular space]

2499. MNXR138656_e
   2 H(+) [cytosol] + nitrite [extracellular space] + 2 Ferricytochrome c [extracellular space] + H2O [extracellular space] ⇌ 4 H(+) [extracellular space] + 2 Ferrocytochrome C [extracellular space] + nitrate [extracellular space]

2500. MNXR138713_e
   H(+) [cytosol] + Periplasmic cytochromes c type oxidized [cytosol] + Ferrocytochrome C [extracellular space] ⇌ Periplasmic cytochromes c type - reduced [cytosol] + H(+) [extracellular space] + Ferricytochrome c [extracellular space]

2501. MNXR102181_e
   Periplasmic cytochromes c type - reduced [cytosol] + Outer Membrane Cytochrome c type oxidized (low potential) [extracellular space] ⇌ Periplasmic cytochromes c type oxidized [cytosol] + Outer Membrane Cytochrome c type reduced 1(low potential) [extracellular space]

2502. MNXR144892_e
   2 H(+) [cytosol] + nitrite [extracellular space] + ubiquinone-2 [extracellular space] + H2O [extracellular space] ⇌ 2 H(+) [extracellular space] + ubiquinol-8 [extracellular space] + nitrate [extracellular space]

2503. MNXR145787_e
   2 H(+) [cytosol] + nitrite [extracellular space] + ubiquinone-8 [extracellular space] + H2O [extracellular space] ⇌ 2 H(+) [extracellular space] + ubiquinol-8 [extracellular space] + nitrate [extracellular space]

2504. MNXR180548_e
   Extracellular Nitrate [cytosol] ⇌ nitrate [extracellular space]

2505. MNXR144140_e
   trimethylamine [cytosol] + H2O [cytosol] + a menaquinone [extracellular space] ⇌ trimethylamine N-oxide [cytosol] + a menaquinol [extracellular space]

2506. MNXR123239_e
   trimethylamine [cytosol] + H2O [cytosol] ⇌ trimethylamine N-oxide [cytosol] + 2 e(-) [extracellular space]

2507. MNXR137694_e
   trimethylamine [cytosol] + H2O [cytosol] + ubiquinone-8 [extracellular space] ⇌ H(+) [cytosol] + trimethylamine N-oxide [cytosol] + ubiquinol-8 [extracellular space]

2508. MNXR146564_e
   trimethylamine [cytosol] + H2O [cytosol] + 2-demethylmenaquinone-8 [extracellular space] ⇌ H(+) [cytosol] + trimethylamine N-oxide [cytosol] + 2-demethylmenaquinol-8 [extracellular space]

2509. MNXR179257_e
   thiosulfate [cytosol] + 2-demethylmenaquinol-8 [extracellular space] ⇌ 2 H(+) [cytosol] + hydrogen sulfide [cytosol] + sulfite [cytosol] + 2-demethylmenaquinone-8 [extracellular space]

2510. MNXR146566_e
   trimethylamine N-oxide [cytosol] ⇌ trimethylamine N-oxide [extracellular space]

2511. MNXR123238_e
   dimethyl sulfide [cytosol] + H2O [cytosol] ⇌ dimethyl sulfoxide [cytosol] + 2 e(-) [extracellular space]

2512. MNXR191363_e
   dimethyl sulfide [cytosol] + H2O [cytosol] + 2 an oxidized cytochrome c2 [extracellular space] ⇌ dimethyl sulfoxide [cytosol] + 2 a reduced cytochrome c2 [extracellular space]

2513. MNXR97533_e
   dimethyl sulfoxide [cytosol] ⇌ dimethyl sulfoxide [extracellular space]

2514. MNXR146838_e
   H2 [cytosol] ⇌ 2 e(-) [extracellular space]

2515. MNXR151224_e
   nitrite [cytosol] + 6 e(-) [extracellular space] ⇌ NH4(+) [cytosol] + 2 H2O [cytosol]

2516. MNXR153999_e
   H(+) [cytosol] + 3,4-dihydroxyphenylglycolaldehyde [cytosol] + NH4(+) [cytosol] + H2O2 [cytosol] ⇌ (R)-noradrenaline [cytosol] + O2 [cytosol] + H2O [cytosol] + H(+) [extracellular space]

2517. MNXR159802_e
   H(+) [cytosol] + ADP [cytosol] + phosphate [cytosol] + (R)-noradrenaline [extracellular space] ⇌ ATP [cytosol] + (R)-noradrenaline [cytosol] + H2O [cytosol]

2518. MNXR154060_e
   H(+) [cytosol] + (5-hydroxyindol-3-yl)acetaldehyde [cytosol] + NH4(+) [cytosol] + H2O2 [cytosol] ⇌ serotonin [cytosol] + O2 [cytosol] + H2O [cytosol] + H(+) [extracellular space]

2519. MNXR162780_e
   H(+) [cytosol] + serotonin [cytosol] ⇌ H(+) [extracellular space] + serotonin [extracellular space]

2520. MNXR154695_e
   H(+) [cytosol] + N-acetylputrescine [cytosol] + O2 [cytosol] + H2O [cytosol] ⇌ 4-acetamidobutanal [cytosol] + NH4(+) [cytosol] + H2O2 [cytosol] + H(+) [extracellular space]

Subsystem: Transport